Glutathione biosynthesis in an organism or community that the file does not name
Subsystem of A. oryzae genome-scale model (opencobra/cobratoolbox), a genome-scale metabolic model of an organism or community that the file does not name. It holds 28 reactions and 25 genes.

1. Gamma-Glutamylcysteine synthetase, EC 6.3.2.2
   ATP_C10H16N5O13P3 + L-cysteine_C3H7NO2S + L-glutamate_C5H9NO4 => ADP_C10H15N5O10P2 + gamma-L-glutamyl-L-cysteine_C8H14N2O5S + phosphate_H3O4P  (cytosol)
   Genes: AO090012000764

2. Glutathione synthetase, EC 6.3.2.3
   ATP_C10H16N5O13P3 + gamma-L-glutamyl-L-cysteine_C8H14N2O5S + glycine_C2H5NO2 => ADP_C10H15N5O10P2 + phosphate_H3O4P + glutathione_C10H17N3O6S  (cytosol)
   Genes: AO090701000193

3. Gamma-glutamyltranspeptidase, EC 2.3.2.2
   L-alanine_C3H7NO2 + glutathione_C10H17N3O6S => L-gamma-glutamyl-L-alanine_C8H14N2O5 + L-cysteinylglycine_C5H10N2O3S  (cytosol)
   Genes: AO090005000169

4. Gamma-glutamylcyclotransferase, EC 2.3.2.4
   L-gamma-glutamyl-L-alanine_C8H14N2O5 => 5-oxo-L-proline_C5H7NO3 + L-alanine_C3H7NO2  (cytosol)

5. 5-oxo-L-prolinase, EC 3.5.2.9
   5-oxo-L-proline_C5H7NO3 + ATP_C10H16N5O13P3 + 2 H2O_H2O => ADP_C10H15N5O10P2 + L-glutamate_C5H9NO4 + phosphate_H3O4P  (cytosol)
   Genes: AO090103000443

6. 5-oxo-L-prolinase, EC 3.5.2.9
   5-oxo-L-proline_C5H7NO3 + ATP_C10H16N5O13P3 + 2 H2O_H2O => ADP_C10H15N5O10P2 + L-glutamate_C5H9NO4 + phosphate_H3O4P  (cytosol)
   Genes: AO090103000420

7. 5-oxo-L-prolinase, EC 3.5.2.9
   5-oxo-L-proline_C5H7NO3 + ATP_C10H16N5O13P3 + 2 H2O_H2O => ADP_C10H15N5O10P2 + L-glutamate_C5H9NO4 + phosphate_H3O4P  (cytosol)
   Genes: AO090005000015

8. 5-oxo-L-prolinase, EC 3.5.2.9
   5-oxo-L-proline_C5H7NO3 + ATP_C10H16N5O13P3 + 2 H2O_H2O => ADP_C10H15N5O10P2 + L-glutamate_C5H9NO4 + phosphate_H3O4P  (cytosol)
   Genes: AO090005000956

9. Gamma-glutamyltranspeptidase, EC 2.3.2.2
   L-alanine_C3H7NO2 + glutathione_C10H17N3O6S => L-gamma-glutamyl-L-alanine_C8H14N2O5 + L-cysteinylglycine_C5H10N2O3S  (cytosol)
   Genes: AO090009000211

10. Cysteinylglycinase aminopeptidase, EC 3.4.11.2
   L-cysteinylglycine_C5H10N2O3S + H2O_H2O => L-cysteine_C3H7NO2S + glycine_C2H5NO2  (cytosol)

11. Glutathione synthetase, EC 6.3.2.3
   ATP_C10H16N5O13P3 + gamma-L-glutamyl-L-cysteine_C8H14N2O5S + glycine_C2H5NO2 => ADP_C10H15N5O10P2 + phosphate_H3O4P + glutathione_C10H17N3O6S  (cytosol)
   Genes: AO090138000051

12. Gamma-glutamyltranspeptidase, EC 2.3.2.2
   L-alanine_C3H7NO2 + glutathione_C10H17N3O6S => L-gamma-glutamyl-L-alanine_C8H14N2O5 + L-cysteinylglycine_C5H10N2O3S  (cytosol)
   Genes: AO090023000537

13. Gamma-glutamyltranspeptidase, EC 2.3.2.2
   L-alanine_C3H7NO2 + glutathione_C10H17N3O6S => L-gamma-glutamyl-L-alanine_C8H14N2O5 + L-cysteinylglycine_C5H10N2O3S  (cytosol)
   Genes: AO090113000029

14. Glutathione peroxidase, EC 1.11.1.9
   hydrogen peroxide_H2O2 + 2 glutathione_C10H17N3O6S => 2 H2O_H2O + oxidized glutathione_C20H32N6O12S2  (cytosol)
   Genes: AO090005000739

15. Glutathione reductase, EC 1.6.4.2
   NADPH_C21H30N7O17P3 + oxidized glutathione_C20H32N6O12S2 => 2 glutathione_C10H17N3O6S + NADP(+)_C21H28N7O17P3  (cytosol)
   Genes: AO090005001092

16. Glutathione S-transferase, EC 2.5.1.18
   glutathione_C10H17N3O6S + RX => HX + oxidized glutathione_C20H32N6O12S2  (cytosol)
   Genes: AO090003000631

17. Glutathione reductase, EC 1.8.1.7
   NADPH_C21H30N7O17P3 + oxidized glutathione_C20H32N6O12S2 => 2 glutathione_C10H17N3O6S + NADP(+)_C21H28N7O17P3  (cytosol)
   Genes: AO090005001092

18. Glutathione S-transferase, EC 2.5.1.18
   glutathione_C10H17N3O6S + RX => HX + oxidized glutathione_C20H32N6O12S2  (cytosol)
   Genes: AO090005000973

19. Glutathione S-transferase, EC 2.5.1.18
   glutathione_C10H17N3O6S + RX => HX + oxidized glutathione_C20H32N6O12S2  (cytosol)
   Genes: AO090103000149

20. Glutathione S-transferase, EC 2.5.1.18
   glutathione_C10H17N3O6S + RX => HX + oxidized glutathione_C20H32N6O12S2  (cytosol)
   Genes: AO090103000485

21. Glutathione S-transferase, EC 2.5.1.18
   glutathione_C10H17N3O6S + RX => HX + oxidized glutathione_C20H32N6O12S2  (cytosol)
   Genes: AO090102000005

22. Glutathione S-transferase, EC 2.5.1.18
   glutathione_C10H17N3O6S + RX => HX + oxidized glutathione_C20H32N6O12S2  (cytosol)
   Genes: AO090003001039

23. Glutathione S-transferase, EC 2.5.1.18
   glutathione_C10H17N3O6S + RX => HX + oxidized glutathione_C20H32N6O12S2  (cytosol)
   Genes: AO090103000134

24. Glutathione S-transferase, EC 2.5.1.18
   glutathione_C10H17N3O6S + RX => HX + oxidized glutathione_C20H32N6O12S2  (cytosol)
   Genes: AO090102000478

25. Glutathione S-transferase, EC 2.5.1.18
   glutathione_C10H17N3O6S + RX => HX + oxidized glutathione_C20H32N6O12S2  (cytosol)
   Genes: AO090012000378

26. Glutathione S-transferase, EC 2.5.1.18
   glutathione_C10H17N3O6S + RX => HX + oxidized glutathione_C20H32N6O12S2  (cytosol)
   Genes: AO090012000112

27. Glutathione S-transferase, EC 2.5.1.18
   glutathione_C10H17N3O6S + RX => HX + oxidized glutathione_C20H32N6O12S2  (cytosol)
   Genes: AO090023000353

28. Glutathione S-transferase, EC 2.5.1.18
   glutathione_C10H17N3O6S + RX => HX + oxidized glutathione_C20H32N6O12S2  (cytosol)
   Genes: ZY087096

Genes: AO090012000764, AO090701000193, AO090138000051, AO090005000169, AO090009000211, AO090023000537, AO090113000029, AO090103000443, AO090103000420, AO090005000015, AO090005000956, AO090005000739, AO090005001092, AO090003000631, AO090005000973, AO090103000149, AO090103000485, AO090102000005, AO090003001039, AO090103000134, AO090102000478, AO090012000378, AO090012000112, AO090023000353, ZY087096